AGORA 1.03 Ruminococcus sp. SR1/5: Nucleotide salvage pathway
Organism: Ruminococcus sp. SR1/5
4 reactions and 3 genes.

reaction | equation | compartment | EC | gene rule | PMID
Adenine Phosphoribosyltransferase | Adenine + 5-Phospho-alpha-D-ribose 1-diphosphate → AMP + Diphosphate | cytosol | 2.4.2.7, 2.4.2.8 | 657323.3.peg.3840 | -
Guanine Phosphoribosyltransferase | Guanine + 5-Phospho-alpha-D-ribose 1-diphosphate → GMP + Diphosphate | cytosol | 2.4.2.22, 2.4.2.7, 2.4.2.8 | 657323.3.peg.3252 | -
Hypoxanthine Phosphoribosyltransferase (Hypoxanthine) | Hypoxanthine + 5-Phospho-alpha-D-ribose 1-diphosphate → IMP + Diphosphate | cytosol | 2.4.2.8 | 657323.3.peg.3252 | -
uracil phosphoribosyltransferase | 5-Phospho-alpha-D-ribose 1-diphosphate + uracil → Diphosphate + UMP | cytosol | 2.4.2.9 | 657323.3.peg.2113 | -

Genes: 657323.3.peg.3840, 657323.3.peg.3252, 657323.3.peg.2113